Cardiolipin Biosynthesis CL(i-14:0/a-15:0/a-13:0/18:2(9Z,11Z)) (SMP0061172, PW062123)

Organism: Homo sapiens
Category: Metabolite Pathway / Disease

Summary:
Cardiolipin (CL) is an important component of the inner mitochondrial membrane where it constitutes about 20% of the total lipid composition. It is essential for the optimal function of numerous enzymes that are involved in mitochondrial energy metabolism. (Wikipedia) Cardiolipin biosynthesis occurs mainly in the mitochondria, but there also exists an alternative synthesis route for CDP-diacylglycerol that takes place in the endoplasmic reticulum. This second route may supplement this pathway. All membrane-localized enzymes are coloured dark green in the image. First, dihydroxyacetone phosphate (or glycerone phosphate) from glycolysis is used by the cytosolic enzyme glycerol-3-phosphate dehydrogenase [NAD(+)] to synthesize sn-glycerol 3-phosphate. Second, the mitochondrial outer membrane enzyme glycerol-3-phosphate acyltransferase esterifies an acyl-group to the sn-1 position of sn-glycerol 3-phosphate to form 1-acyl-sn-glycerol 3-phosphate (lysophosphatidic acid or LPA). Third, the enzyme 1-acyl-sn-glycerol-3-phosphate acyltransferase converts LPA into phosphatidic acid (PA or 1,2-diacyl-sn-glycerol 3-phosphate) by esterifying an acyl-group to the sn-2 position of the glycerol backbone. PA is then transferred to the inner mitochondrial membrane to continue cardiolipin synthesis. Fourth, magnesium-dependent phosphatidate cytidylyltransferase catalyzes the conversion of PA into CDP-diacylglycerol. Fifth, CDP-diacylglycerol--glycerol-3-phosphate 3-phosphatidyltransferase synthesizes phosphatidylglycerophosphate (PGP). Sixth, phosphatidylglycerophosphatase and protein-tyrosine phosphatase dephosphorylates PGP to form phosphatidylglycerol (PG). Last, cardiolipin synthase catalyzes the synthesis of cardiolipin by transferring a phosphatidyl group from a second CDP-diacylglycerol to PG. It requires a divalent metal cation cofactor. Newly synthesized cardiolipins undergo remodeling, a process carried out by the enzyme tafazzin. A mutated tafazzin gene disrupts this post-synthetic remodeling and causes Barth syndrome (BTHS), an X-linked human disease (PMID: 16973164). BTHS patients seem to lack acyl specificity and consequently, many potential cardiolipin species can exist (PMID: 16226238).

Steps:
1. NADH + Dihydroxyacetone phosphate + Hydrogen Ion => NAD + Glycerol 3-phosphate; catalyst: Glycerol-3-phosphate dehydrogenase [NAD(+)], cytoplasmic (GPD1)
2. Isotetradecanoyl-CoA + Glycerol 3-phosphate => Coenzyme A + LPA(i-14:0/0:0); catalyst: Glycerol-3-phosphate acyltransferase 1, mitochondrial (GPAM)
3. LPA(i-14:0/0:0) + Anteisopentadecanoyl-CoA => Coenzyme A + PA(i-14:0/a-15:0); catalyst: 1-acyl-sn-glycerol-3-phosphate acyltransferase epsilon (AGPAT5)
4. Cytidine triphosphate + PA(i-14:0/a-15:0) => CDP-DG(i-14:0/a-15:0) + Pyrophosphate; catalyst: Phosphatidate cytidylyltransferase 2 (CDS2); EC 2.7.7.41
5. CDP-DG(i-14:0/a-15:0) + Glycerol 3-phosphate => Cytidine monophosphate + PGP(i-14:0/a-15:0); catalyst: CDP-diacylglycerol--glycerol-3-phosphate 3-phosphatidyltransferase, mitochondrial (PGS1); EC 2.7.8.5
6. Water + PGP(i-14:0/a-15:0) => PG(i-14:0/a-15:0) + Phosphate; catalyst: Phosphatidylglycerophosphatase and protein-tyrosine phosphatase 1 (PTPMT1)
7. PG(i-14:0/a-15:0) + CDP-DG(a-13:0/18:2(9Z,11Z)) => Cytidine monophosphate + CL(i-14:0/a-15:0/a-13:0/18:2(9Z,11Z)); catalyst: Cardiolipin synthase (CRLS1)

Linked pathways:
Glycolysis via Dihydroxyacetone phosphate

Proteins:
Phosphatidate cytidylyltransferase 2 (CDS2, O95674); Cardiolipin synthase (CRLS1, Q9UJA2); CDP-diacylglycerol--glycerol-3-phosphate 3-phosphatidyltransferase, mitochondrial (PGS1, Q32NB8); Glycerol-3-phosphate acyltransferase 1, mitochondrial (GPAM, Q9HCL2); Glycerol-3-phosphate dehydrogenase [NAD(+)], cytoplasmic (GPD1, P21695); Phosphatidylglycerophosphatase and protein-tyrosine phosphatase 1 (PTPMT1, Q8WUK0); 1-acyl-sn-glycerol-3-phosphate acyltransferase epsilon (AGPAT5, Q9NUQ2)

Metabolites:
Anteisopentadecanoyl-CoA; CDP-DG(a-13:0/18:2(9Z,11Z)); CDP-DG(i-14:0/a-15:0); CL(i-14:0/a-15:0/a-13:0/18:2(9Z,11Z)); Coenzyme A; Cytidine monophosphate; Cytidine triphosphate; Dihydroxyacetone phosphate; Glycerol 3-phosphate; Hydrogen Ion; Isotetradecanoyl-CoA; LPA(i-14:0/0:0); NAD; NADH; PA(i-14:0/a-15:0); PG(i-14:0/a-15:0); PGP(i-14:0/a-15:0); Phosphate; Pyrophosphate; Water

References:
PMID 16678169, PMID 21173190, PMID 22409430, PMID 18238778, PMID 16460752, PMID 24549054, PMID 7772607, PMID 14702039, PMID 17974005